One subsystem of Path2Models BMID000000142474, a genome-scale metabolic model of Helicobacter pylori (strain Sat464): 29 reactions and 15 genes.
The model assigns no subsystems; reactions are grouped by the KEGG pathway of their KEGG reaction, so a group may be only a fragment of its pathway. Arrows are two-way because the pipeline did not curate directions.

reaction | equation | compartment | EC | gene rule | PMID
L-Glutamate:ammonia ligase (ADP-forming) | H(+) + L-glutamine zwitterion + ADP + phosphate <=> NH4(+) + ATP + L-glutamate | intracellular | 6.3.1.2 | HPSAT_04215 | -
L-Glutamate:NADP+ oxidoreductase (deaminating) | H2O + NADP(+) + L-glutamate <=> H(+) + NH4(+) + 2-oxoglutarate + NADPH | intracellular | 1.4.1.13, 1.4.1.2, 1.4.1.3, 1.4.1.4 | HPSAT_05125 or HPSAT_03430 | -
L-erythro-4-hydroxyglutamate:2-oxoglutarate aminotransferase | 2-oxoglutarate + 4-hydroxy-L-glutamate(1-) <=> L-glutamate + D-4-hydroxy-2-oxoglutarate | intracellular | 2.6.1.1, 2.6.1.23 | HPSAT_03430 | -
D-4-Hydroxy-2-oxoglutarate glyoxylate-lyase | pyruvate + glyoxylate <=> D-4-hydroxy-2-oxoglutarate | intracellular | 4.1.1.3, 4.1.2.14, 4.1.3.16 | HPSAT_05250 | -
D-Aspartate:2-oxoglutarate aminotransferase | 4-hydroxy-L-glutamate(1-) + oxaloacetate <=> D-4-hydroxy-2-oxoglutarate + D-aspartate(1-) | intracellular | 2.6.1.21 | HPSAT_03430 | -
(S)-1-pyrroline-5-carboxylate:NAD+ oxidoreductase | 2 H2O + (S)-1-pyrroline-5-carboxylate + NAD(+) <=> H(+) + NADH(2-) + L-glutamate | intracellular | 1.5.1.-, 1.5.1.12 | HPSAT_00270 | -
(S)-1-pyrroline-5-carboxylate:NADP+ oxidoreductase | 2 H2O + (S)-1-pyrroline-5-carboxylate + NADP(+) <=> H(+) + NADPH + L-glutamate | intracellular | 1.5.1.12 | HPSAT_00270 | -
L-Glutamate 5-semialdehyde:NAD+ oxidoreductase | H2O + L-glutamic 5-semialdehyde zwitterion + NAD(+) <=> 2 H(+) + NADH(2-) + L-glutamate | intracellular | 1.5.1.12 | HPSAT_00270 | -
L-glutamate:NAD+ oxidoreductase (deaminating) | H2O + NAD(+) + L-glutamate <=> H(+) + NADH(2-) + NH4(+) + 2-oxoglutarate | intracellular | 1.4.1.2, 1.4.1.3, 1.4.1.4 | HPSAT_05125 or HPSAT_03430 | -
L-Proline:NAD+ 5-oxidoreductase | H(+) + H(+) + NADH(2-) + (S)-1-pyrroline-5-carboxylate <=> L-proline + NAD(+) | intracellular | 1.5.1.2, 1.5.99.8 | HPSAT_05575 or HPSAT_00270 | -
trans-4-Hydroxy-L-proline:NAD+ 5-oxidoreductase | H(+) + H(+) + NADH(2-) + 1-pyrroline-3-hydroxy-5-carboxylate <=> NAD(+) + trans-4-hydroxy-L-proline zwitterion | intracellular | 1.5.1.12, 1.5.1.2 | HPSAT_05575 | -
trans-4-Hydroxy-L-proline:NADP+ 5-oxidoreductase | H(+) + H(+) + NADPH + 1-pyrroline-3-hydroxy-5-carboxylate <=> NADP(+) + trans-4-hydroxy-L-proline zwitterion | intracellular | 1.5.1.12, 1.5.1.2 | HPSAT_05575 | -
trans-4-Hydroxy-L-proline:(acceptor) oxidoreductase | H(+) + FADH2 + 1-pyrroline-3-hydroxy-5-carboxylate <=> trans-4-hydroxy-L-proline zwitterion + FAD | intracellular | 1.5.-.-, 1.5.1.12, 1.5.99.8 | HPSAT_05575 | -
L-Proline:NADP+ 5-oxidoreductase | 2 H(+) + (S)-1-pyrroline-5-carboxylate + NADPH <=> L-proline + NADP(+) | intracellular | 1.5.1.2 | HPSAT_05575 or HPSAT_00270 | -
L-1-Pyrroline-3-hydroxy-5-carboxylate:NADP+ oxidoreductase | 2 H2O + NADP(+) + 1-pyrroline-3-hydroxy-5-carboxylate <=> H(+) + 4-hydroxy-L-glutamate(1-) + NADPH | intracellular | 1.5.1.12 | HPSAT_00270 | -
L-1-Pyrroline-3-hydroxy-5-carboxylate:NAD+ oxidoreductase | 2 H2O + NAD(+) + 1-pyrroline-3-hydroxy-5-carboxylate <=> H(+) + NADH(2-) + 4-hydroxy-L-glutamate(1-) | intracellular | 1.5.1.-, 1.5.1.12 | HPSAT_00270 | -
L-erythro-4-Hydroxyglutamate:NAD+ oxidoreductase | H2O + L-4-hydroxyglutamate semialdehyde + NAD(+) <=> 2 H(+) + NADH(2-) + 4-hydroxy-L-glutamate(1-) | intracellular | 1.5.1.12, 1.5.99.8 | HPSAT_00270 | -
L-proline:(acceptor) oxidoreductase | H(+) + AH2 + (S)-1-pyrroline-5-carboxylate <=> L-proline + an oxidized electron acceptor | intracellular | 1.5.99.8 | HPSAT_00270 or HPSAT_05575 | -
Urea amidohydrolase | 2 H(+) + urea + H2O <=> CO(2) + 2 NH4(+) | intracellular | 3.5.1.5 | HPSAT_00325 or HPSAT_00330 | -
L-arginine carboxy-lyase (agmatine-forming) | H(+) + L-argininium(1+) <=> CO(2) + agmatinium(2+) | intracellular | 4.1.1.19 | HPSAT_04920 | -
N-Carbamoylputrescine amidohydrolase | 2 H(+) + N-carbamoylputrescinium(1+) + H2O <=> putrescine + CO(2) + NH4(+) | intracellular | 3.5.1.53 | HPSAT_03005 | -
carboxyspermidine carboxy-lyase (spermidine-forming) | H(+) + carboxyspermidine <=> spermidine(3+) + CO(2) | intracellular | 4.1.1.-, 4.1.1.96 | HPSAT_00100 | -
carboxynorspermidine carboxy-lyase (norspermidine-forming) | H(+) + carboxynorspermidine <=> CO(2) + bis(3-azaniumylpropyl)azanium | intracellular | 4.1.1.-, 4.1.1.96 | HPSAT_00100 | -
S-adenosylmethioninamine:putrescine 3-aminopropyltransferase | H(+) + spermidine(3+) + 5'-S-methyl-5'-thioadenosine <=> putrescine + S-adenosylmethioninaminium | intracellular | 2.5.1.16 | HPSAT_02600 | -
S-adenosylmethioninamine:spermidine 3-aminopropyltransferase | H(+) + 5'-S-methyl-5'-thioadenosine + spermine(4+) <=> spermidine(3+) + S-adenosylmethioninaminium | intracellular | 2.5.1.16, 2.5.1.22 | HPSAT_02600 | -
4-Guanidinobutanamide amidohydrolase | H2O + 4-guanidiniumylbutanamide(1+) <=> 4-guanidinobutanoic acid zwitterion + NH4(+) | intracellular | 3.5.1.4 | HPSAT_01470 | -
L-Glutamine amidohydrolase | H2O + L-glutamine zwitterion <=> NH4(+) + L-glutamate | intracellular | 1.4.1.13, 1.4.7.1, 3.5.1.2, 3.5.1.38, 4.3.3.6, 6.3.5.4, 6.3.5.5 | HPSAT_04215 | -
L-Arginine amidinohydrolase | H2O + L-argininium(1+) <=> L-ornithinium(1+) + urea | intracellular | 3.5.3.1 | HPSAT_07410 | -
N-Methylimidazolidine-2,4-dione amidohydrolase (ATP-hydrolysing) | 2 H(+) + N-carbamoylsarcosinate + ADP + phosphate <=> N-methylhydantoin + 2 H2O + ATP | intracellular | 3.5.2.14 | HPSAT_03330 | -

Subsystem: Arginine and proline metabolism